blankName (saracardoso/Metabolic_Models): Ether lipid metabolism
Organism: Homo sapiens
8 reactions and 40 genes.

- 2-acyl-1-alkyl-sn-glycero-3-phosphate + H2O => 1-alkyl-2-acylglycerol + Pi in the cytosol. MAR07598 (EC 3.1.3.4), encoded by PLPP1 or LPIN2 or PLPPR2 or PLPPR4 or PLPPR3 or LPIN3 or LPIN1 or PLPP2 or PLPP5 or PLPP3 or PLPP4. Closed in the default model.
- 1-alkyl-2-acylglycerol + CDP-choline => 1-radyl-2-acyl-sn-glycero-3-phosphocholine + CMP + H+ in the cytosol. MAR07600 (EC 2.7.8.2), encoded by CHPT1 or CEPT1. Closed in the default model.
- 1-radyl-2-acyl-sn-glycero-3-phosphocholine + H2O => 1-organyl-2-lyso-sn-glycero-3-phosphocholine + H+ + fatty acid pool in the cytosol. MAR07615 (EC 3.1.1.4), encoded by PLA2G10 or PLA2G3 or PLA2G4C or PLA2G4A or PLA2G2D or PLA2G12A or PLA2G5 or PLA2G12B or PLA2G2F or PLA2G4D or PLB1 or PLA2G4F or JMJD7-PLA2G4B or PLA2G1B or PLAAT3 or PLA2G6 or PLA2G2C or PLA2G4E or PLA2G2A or PLA2G2E or PLA2G4B. Closed in the default model.
- 1-organyl-2-lyso-sn-glycero-3-phosphocholine + acyl-CoA pool => 1-radyl-2-acyl-sn-glycero-3-phosphocholine + CoA in the cytosol. MAR07614 (EC 2.3.1.23), encoded by LPCAT2 or LPCAT3 or LPCAT1 or LPCAT4. Closed in the default model.
- 1-alkyl-2-acetyl-sn-glycerol + CDP-choline => 2-acetyl-1-alkyl-sn-glycero-3-phosphocholine + CMP + H+ in the cytosol. MAR07610 (EC 2.7.8.2), encoded by CHPT1 or CEPT1. Closed in the default model.
- 2 H+ + 2 NADPH + acyl-CoA pool => CoA + 2 NADP+ + Hydroxy Alkyl Chain in the peroxisome. fatty acyl-CoA reduction, encoded by FAR2 or FAR1. Closed in the default model.
- 1-(1-alkenyl)-sn-glycero-3-phosphoethanolamine + acyl-CoA pool => CoA + O-1-alk-1-enyl-2-acyl-sn-glycero-3-phosphoethanolamine in the cytosol. MAR07602 (EC 2.3.1.23), encoded by LPCAT2 or LPCAT3 or LPCAT1 or LPCAT4. Closed in the default model.
- H2O + O-1-alk-1-enyl-2-acyl-sn-glycero-3-phosphoethanolamine => 1-(1-alkenyl)-sn-glycero-3-phosphoethanolamine + H+ + fatty acid pool in the cytosol. MAR07603 (EC 3.1.1.4), encoded by PLA2G10 or PLA2G3 or PLA2G4C or PLA2G4A or PLA2G2D or PLA2G12A or PLA2G5 or PLA2G12B or PLA2G2F or PLA2G4D or PLB1 or PLA2G4F or JMJD7-PLA2G4B or PLA2G1B or PLAAT3 or PLA2G6 or PLA2G2C or PLA2G4E or PLA2G2A or PLA2G2E or PLA2G4B. Closed in the default model.

Genes: PLPP1, LPIN2, PLPPR2, PLPPR4, PLPPR3, LPIN3, LPIN1, PLPP2, PLPP5, PLPP3, PLPP4, CHPT1, CEPT1, LPCAT2, LPCAT3, LPCAT1, LPCAT4, PLA2G10, PLA2G3, PLA2G4C, PLA2G4A, PLA2G2D, PLA2G12A, PLA2G5, PLA2G12B, PLA2G2F, PLA2G4D, PLB1, PLA2G4F, JMJD7-PLA2G4B, PLA2G1B, PLAAT3, PLA2G6, PLA2G2C, PLA2G4E, PLA2G2A, PLA2G2E, PLA2G4B, FAR2, FAR1